Path2Models BMID000000141518: Propanoate metabolism
Organism: Paenibacillus mucilaginosus (strain KNP414)
19 reactions and 23 genes.
The model assigns no subsystems; reactions are grouped by the KEGG pathway of their KEGG reaction, so a group may be only a fragment of its pathway. Arrows are two-way because the pipeline did not curate directions.

- methylglyoxal + phosphate ⇌ glycerone phosphate in the intracellular. glycerone-phosphate phosphate-lyase (methylglyoxal-forming) (EC 4.2.3.3), encoded by KNP414_02817. KEGG R01016.
- H(+) + malonyl-CoA(5-) + ADP + phosphate ⇌ acetyl-CoA(4-) + ATP + bicarbonate in the intracellular. Acetyl-CoA:carbon-dioxide ligase (ADP-forming) (EC 6.4.1.2), encoded by KNP414_01275 or KNP414_01276 or KNP414_02671 or KNP414_02672. KEGG R00742.
- CoA + 3-oxopropanoate + NAD(+) ⇌ NADH(2-) + CO(2) + acetyl-CoA(4-) in the intracellular. 3-Oxopropanoate:NAD+ oxidoreductase (decarboxylating, CoA-acetylating) (EC 1.2.1.-, 1.2.1.18, 1.2.1.27), encoded by KNP414_06104. KEGG R00705.
- CO(2) + acetyl-CoA(4-) + NADPH ⇌ CoA + 3-oxopropanoate + NADP(+) in the intracellular. 3-Oxopropanoate:NADP+ oxidoreductase (decarboxylating, CoA-acetylating) (EC 1.2.1.-, 1.2.1.18), encoded by KNP414_06104. KEGG R00706.
- 3-oxopropanoate + L-glutamate ⇌ beta-alanine zwitterion + 2-oxoglutarate in the intracellular. beta-alanine:2-oxoglutarate aminotransferase (EC 2.6.1.19, 2.6.1.55), encoded by KNP414_01888 or KNP414_07439 or MetaCyc_GJD1_7439_MONOMER. KEGG R00908.
- 3-oxopropanoate + L-alanine zwitterion ⇌ beta-alanine zwitterion + pyruvate in the intracellular. L-Alanine:3-oxopropanoate aminotransferase (EC 2.6.1.18), encoded by KNP414_01888 or KNP414_07439. KEGG R00907.
- H(+) + malonyl-CoA(5-) + NADPH ⇌ CoA + 3-oxopropanoate + NADP(+) in the intracellular. 3-oxopropanoate:NADP+ oxidoreductase (CoA-malonylating) (EC 1.2.1.-, 1.2.1.18, 1.2.1.75), encoded by KNP414_06104. KEGG R00740.
- CoA + NAD(+) + (S)-methylmalonate semialdehyde ⇌ NADH(2-) + CO(2) + propionyl-CoA(4-) in the intracellular. (S)-Methylmalonate semialdehyde:NAD+ oxidoreductase (CoA-propanoylating) (EC 1.2.1.27), encoded by KNP414_06104. KEGG R00935.
- 2 H(+) + CO(2) + 2 reduced ferredoxin + propionyl-CoA(4-) ⇌ CoA + 2-oxobutanoate + 2 oxidized ferredoxin in the intracellular. 2-oxobutanoate:ferredoxin 2-oxidoreductase (CoA-propanoylating) (EC 1.2.7.1, 1.2.7.2), encoded by KNP414_03246 or KNP414_03247. KEGG R01199.
- formate + propionyl-CoA(4-) ⇌ CoA + 2-oxobutanoate in the intracellular. propanoyl-CoA:formate C-propanoyltransferase (EC 2.3.1.54), encoded by KNP414_01404. KEGG R06987.
- H(+) + NADH(2-) + 2-oxobutanoate ⇌ 2-hydroxybutyrate + NAD(+) in the intracellular. 2-Hydroxybutyrate:NAD+ oxidoreductase (EC 1.1.1.27), encoded by KNP414_03680 or KNP414_05253. KEGG R01000.
- H(+) + NADH(2-) + (R)-methylmalonyl-CoA(5-) ⇌ CoA + NAD(+) + (S)-methylmalonate semialdehyde in the intracellular. 3-Oxopropanoate:NAD+ oxidoreductase (decarboxylating, CoA-acetylating) (EC 1.2.1.18), encoded by KNP414_06104. KEGG R03381.
- H(+) + NADH(2-) + propanal ⇌ propan-1-ol + NAD(+) in the intracellular. Propane-1,3-diol:NAD+ 1-oxidoreductase (EC 1.1.1.1, 1.1.1.202), encoded by MetaCyc_GJD1_2363_MONOMER or MetaCyc_GJD1_2996_MONOMER or MetaCyc_GJD1_4755_MONOMER or MetaCyc_GJD1_4812_MONOMER. KEGG R02377.
- CoA + propanoyl phosphate ⇌ propionyl-CoA(4-) + phosphate in the intracellular. propanoyl-CoA:phosphate propanoyltransferase (EC 2.3.1.8, 2.3.1.n10), encoded by KNP414_05729. KEGG R00921.
- H(+) + AMP + propionyl-CoA(4-) ⇌ CoA + propanoyl-AMP(1-) in the intracellular. Propionyladenylate:CoA propionyltransferase (EC 6.2.1.1, 6.2.1.17), encoded by KNP414_03909. KEGG R00926.
- H(+) + ATP + propionate ⇌ diphosphate(3-) + propanoyl-AMP(1-) in the intracellular. ATP:propanoate adenylyltransferase (EC 2.8.3.1, 6.2.1.1, 6.2.1.17), encoded by KNP414_03909. KEGG R01354.
- ATP + propionate ⇌ propanoyl phosphate + ADP in the intracellular. ATP:propanoate phosphotransferase (EC 2.7.2.1, 2.7.2.15), encoded by KNP414_04013. KEGG R01353.
- ADP + phosphate + succinyl-CoA(5-) ⇌ CoA + succinate(2-) + ATP in the intracellular. Succinate:CoA ligase (ADP-forming) (EC 6.2.1.4, 6.2.1.5), encoded by KNP414_05830 or KNP414_05831. KEGG R00405.
- H(+) + CoA + succinate(2-) + GTP ⇌ GDP(2-) + phosphate + succinyl-CoA(5-) in the intracellular. Succinate:CoA ligase (GDP-forming) (EC 6.2.1.4), encoded by KNP414_05830 or KNP414_05831. KEGG R00432.

Genes: KNP414_05830, KNP414_05831, KNP414_06104, KNP414_01888, KNP414_07439, MetaCyc_GJD1_7439_MONOMER, KNP414_02817, KNP414_01275, KNP414_01276, KNP414_02671, KNP414_02672, KNP414_05729, KNP414_01404, KNP414_03909, KNP414_04013, KNP414_03246, KNP414_03247, KNP414_03680, KNP414_05253, MetaCyc_GJD1_2363_MONOMER, MetaCyc_GJD1_2996_MONOMER, MetaCyc_GJD1_4755_MONOMER, MetaCyc_GJD1_4812_MONOMER